Transport in an organism or community that the file does not name (part 31 of 35)
Subsystem of ME_matrix_GlcAer_WT (opencobra/cobratoolbox), a genome-scale metabolic model of an organism or community that the file does not name. It holds 11948 reactions.
The model file names no subsystems; reactions are grouped by the subsystem or pathway that their identifiers have in BiGG, VMH, KEGG or MetaCyc, so a group may be only a fragment of its pathway.

10698. PGP180abcpp_MsbA_C
   MsbA_pgp180[p]_cplx -> ADP C10H12N5O10P2 + H+ + Phosphate + Phosphatidylglycerophosphate (dioctadecanoyl, n-C18:0) [compartment p] + MsbA_mono_inact

10699. PGP181abcpp_MsbA_C
   MsbA_pgp181[p]_cplx -> ADP C10H12N5O10P2 + H+ + Phosphate + Phosphatidylglycerophosphate (dioctadec-11-enoyl, n-C18:1) [compartment p] + MsbA_mono_inact

10700. PGPP120pp_PgpB[p]_C
   PgpB_pg120[p]_cplx -> Phosphatidylglycerol (didodecanoyl, n-C12:0) [compartment p] + Phosphate [compartment p] + PgpB_mono_inact [compartment p]

10701. PGPP120pp_PgpA[p]_C
   PgpA_pg120[p]_cplx -> Phosphatidylglycerol (didodecanoyl, n-C12:0) [compartment p] + Phosphate [compartment p] + PgpA_mono_inact [compartment p]

10702. PgpA[p]_DREC
   PgpA_mono_inact [compartment p] -> PgpA_mono [compartment p] + DM_PgpA_mono[p]_ProtM_min_slack + DM_PgpA_mono[p]_ProtM_max_slack

10703. PGPP140pp_PgpB[p]_C
   PgpB_pg140[p]_cplx -> Phosphatidylglycerol (ditetradecanoyl, n-C14:0) [compartment p] + Phosphate [compartment p] + PgpB_mono_inact [compartment p]

10704. PGPP140pp_PgpA[p]_C
   PgpA_pg140[p]_cplx -> Phosphatidylglycerol (ditetradecanoyl, n-C14:0) [compartment p] + Phosphate [compartment p] + PgpA_mono_inact [compartment p]

10705. PGPP141pp_PgpA[p]_C
   PgpA_pg141[p]_cplx -> Phosphatidylglycerol (ditetradec-7-enoyl, n-C14:1) [compartment p] + Phosphate [compartment p] + PgpA_mono_inact [compartment p]

10706. PGPP141pp_PgpB[p]_C
   PgpB_pg141[p]_cplx -> Phosphatidylglycerol (ditetradec-7-enoyl, n-C14:1) [compartment p] + Phosphate [compartment p] + PgpB_mono_inact [compartment p]

10707. PGPP160pp_PgpA[p]_C
   PgpA_pg160[p]_cplx -> Phosphatidylglycerol (dihexadecanoyl, n-C16:0) [compartment p] + Phosphate [compartment p] + PgpA_mono_inact [compartment p]

10708. PGPP160pp_PgpB[p]_C
   PgpB_pg160[p]_cplx -> Phosphatidylglycerol (dihexadecanoyl, n-C16:0) [compartment p] + Phosphate [compartment p] + PgpB_mono_inact [compartment p]

10709. PGPP161pp_PgpB[p]_C
   PgpB_pg161[p]_cplx -> Phosphatidylglycerol (dihexadec-9-enoyl, n-C16:1) [compartment p] + Phosphate [compartment p] + PgpB_mono_inact [compartment p]

10710. PGPP161pp_PgpA[p]_C
   PgpA_pg161[p]_cplx -> Phosphatidylglycerol (dihexadec-9-enoyl, n-C16:1) [compartment p] + Phosphate [compartment p] + PgpA_mono_inact [compartment p]

10711. PGPP180pp_PgpB[p]_C
   PgpB_pg180[p]_cplx -> Phosphatidylglycerol (dioctadecanoyl, n-C18:0) [compartment p] + Phosphate [compartment p] + PgpB_mono_inact [compartment p]

10712. PGPP180pp_PgpA[p]_C
   PgpA_pg180[p]_cplx -> Phosphatidylglycerol (dioctadecanoyl, n-C18:0) [compartment p] + Phosphate [compartment p] + PgpA_mono_inact [compartment p]

10713. PGPP181pp_PgpA[p]_C
   PgpA_pg181[p]_cplx -> Phosphatidylglycerol (dioctadec-11-enoyl, n-C18:1) [compartment p] + Phosphate [compartment p] + PgpA_mono_inact [compartment p]

10714. PGPP181pp_PgpB[p]_C
   PgpB_pg181[p]_cplx -> Phosphatidylglycerol (dioctadec-11-enoyl, n-C18:1) [compartment p] + Phosphate [compartment p] + PgpB_mono_inact [compartment p]

10715. PHEMEabcpp_CcmA_CcmB_CcmC_C
   CcmA_CcmB_CcmC_pheme[p]_cplx -> ADP C10H12N5O10P2 + H+ + Phosphate + Protoheme C34H30FeN4O4 [compartment p] + CcmA_CcmB_CcmC_cplx_inact

10716. PHEt2rpp_PheP[p]_C
   PheP_phe-L_cplx -> H+ + phe-L + PheP_mono_inact [compartment p]

10717. PheP[p]_DREC
   PheP_mono_inact [compartment p] -> PheP_mono [compartment p] + DM_PheP_mono[p]_ProtM_min_slack + DM_PheP_mono[p]_ProtM_max_slack

10718. PHEt2rpp_PheP[p]_G
   PheP_phe-L[p]_cplx_R -> H+ [compartment p] + phe-L [compartment p] + PheP_mono_inact [compartment p]

10719. PHEtex_PhoE[e]_E
   phe-L [compartment p] + PhoE_mono [extracellular space] -> PhoE_phe-L[p]_cplx_R

10720. PHEtex_OmpF[e]_E
   phe-L [compartment p] + OmpF_mono [extracellular space] -> OmpF_phe-L[p]_cplx_R

10721. PHEtex_OmpN[e]_E
   phe-L [compartment p] + OmpN_mono [extracellular space] -> OmpN_phe-L[p]_cplx_R

10722. PHEtex_OmpC[e]_E
   phe-L [compartment p] + OmpC_mono [extracellular space] -> OmpC_phe-L[p]_cplx_R

10723. PHEt2rpp_AroP[p]_C
   AroP_phe-L_cplx -> H+ + phe-L + AroP_mono_inact [compartment p]

10724. PHEt2rpp_AroP[p]_G
   AroP_phe-L[p]_cplx_R -> H+ [compartment p] + phe-L [compartment p] + AroP_mono_inact [compartment p]

10725. PHEtex_PhoE[e]_C
   PhoE_phe-L[p]_cplx -> phe-L [compartment p] + PhoE_mono_inact [extracellular space]

10726. PHEtex_PhoE[e]_G
   PhoE_phe-L[e]_cplx_R -> phe-L [extracellular space] + PhoE_mono_inact [extracellular space]

10727. PHEtex_PhoE[e]_A
   phe-L [extracellular space] + PhoE_mono [extracellular space] -> PhoE_phe-L[e]_cplx

10728. PHEtex_OmpF[e]_A
   phe-L [extracellular space] + OmpF_mono [extracellular space] -> OmpF_phe-L[e]_cplx

10729. PHEtex_OmpN[e]_A
   phe-L [extracellular space] + OmpN_mono [extracellular space] -> OmpN_phe-L[e]_cplx

10730. PHEtex_OmpC[e]_A
   phe-L [extracellular space] + OmpC_mono [extracellular space] -> OmpC_phe-L[e]_cplx

10731. PHEtex_OmpF[e]_C
   OmpF_phe-L[p]_cplx -> phe-L [compartment p] + OmpF_mono_inact [extracellular space]

10732. PHEtex_OmpF[e]_G
   OmpF_phe-L[e]_cplx_R -> phe-L [extracellular space] + OmpF_mono_inact [extracellular space]

10733. PHEtex_OmpN[e]_C
   OmpN_phe-L[p]_cplx -> phe-L [compartment p] + OmpN_mono_inact [extracellular space]

10734. PHEtex_OmpN[e]_G
   OmpN_phe-L[e]_cplx_R -> phe-L [extracellular space] + OmpN_mono_inact [extracellular space]

10735. PHEtex_OmpC[e]_C
   OmpC_phe-L[p]_cplx -> phe-L [compartment p] + OmpC_mono_inact [extracellular space]

10736. PHEtex_OmpC[e]_G
   OmpC_phe-L[e]_cplx_R -> phe-L [extracellular space] + OmpC_mono_inact [extracellular space]

10737. PHYTSpp_AppA[p]_C
   AppA_inost[p]_cplx -> Myo-Inositol [compartment p] + 6 Phosphate [compartment p] + AppA_mono_inact [compartment p]

10738. PIt2rpp_PitB[p]_C
   PitB_pi_cplx -> H+ + Phosphate + PitB_mono_inact [compartment p]

10739. PitB[p]_DREC
   PitB_mono_inact [compartment p] -> PitB_mono [compartment p] + DM_PitB_mono[p]_ProtM_min_slack + DM_PitB_mono[p]_ProtM_max_slack

10740. PIt2rpp_PitB[p]_G
   PitB_pi[p]_cplx_R -> H+ [compartment p] + Phosphate [compartment p] + PitB_mono_inact [compartment p]

10741. PIt2rpp_PitA[p]_C
   PitA_pi_cplx -> H+ + Phosphate + PitA_mono_inact [compartment p]

10742. PitA[p]_DREC
   PitA_mono_inact [compartment p] -> PitA_mono [compartment p] + DM_PitA_mono[p]_ProtM_min_slack + DM_PitA_mono[p]_ProtM_max_slack

10743. PIt2rpp_PitA[p]_G
   PitA_pi[p]_cplx_R -> H+ [compartment p] + Phosphate [compartment p] + PitA_mono_inact [compartment p]

10744. PItex_PhoE[e]_C
   PhoE_pi[p]_cplx -> Phosphate [compartment p] + PhoE_mono_inact [extracellular space]

10745. PItex_PhoE[e]_G
   PhoE_pi[e]_cplx_R -> Phosphate [extracellular space] + PhoE_mono_inact [extracellular space]

10746. PItex_OmpF[e]_C
   OmpF_pi[p]_cplx -> Phosphate [compartment p] + OmpF_mono_inact [extracellular space]

10747. PItex_OmpF[e]_G
   OmpF_pi[e]_cplx_R -> Phosphate [extracellular space] + OmpF_mono_inact [extracellular space]

10748. PItex_OmpN[e]_C
   OmpN_pi[p]_cplx -> Phosphate [compartment p] + OmpN_mono_inact [extracellular space]

10749. PItex_OmpN[e]_G
   OmpN_pi[e]_cplx_R -> Phosphate [extracellular space] + OmpN_mono_inact [extracellular space]

10750. PItex_OmpC[e]_C
   OmpC_pi[p]_cplx -> Phosphate [compartment p] + OmpC_mono_inact [extracellular space]

10751. PItex_OmpC[e]_G
   OmpC_pi[e]_cplx_R -> Phosphate [extracellular space] + OmpC_mono_inact [extracellular space]

10752. PIuabcpp_PstA_PstB_PstC_PstS[p]_C
   PstA_PstB_PstC_PstS_adp_cplx -> ADP C10H12N5O10P2 + H+ + 2 Phosphate + PstA_PstB_PstC_PstS_cplx_inact [compartment p]

10753. PstA_PstB_PstC_PstS[p]_DREC
   PstA_PstB_PstC_PstS_cplx_inact [compartment p] -> PstA_PstB_PstC_PstS_cplx [compartment p] + DM_PstA_PstB_PstC_PstS_cplx[p]_ProtM_min_slack + DM_PstA_PstB_PstC_PstS_cplx[p]_ProtM_max_slack

10754. DM_PstA_PstB_PstC_PstS_cplx[p]
   PstA_PstB_PstC_PstS_cplx [compartment p] + DM_PstA_PstB_PstC_PstS_cplx[p]_ProtM_min_slack + 100000 DM_PstA_PstB_PstC_PstS_cplx[p]_ProtM_max_slack ->

10755. PIuabcpp_PstA_PstB_PstC_PstS[p]_A
   ATP C10H12N5O13P3 + H2O + Phosphate [compartment p] + PstA_PstB_PstC_PstS_cplx [compartment p] -> PstA_PstB_PstC_PstS_pi[p]_cplx

10756. PstA_PstB_PstC_PstS_export[p]
   PstA_PstB_PstC_PstS_cplx -> PstA_PstB_PstC_PstS_cplx [compartment p]

10757. PLIPA1A120pp_PldA[p]_C
   PldA_2ddecg3p[p]_cplx -> 2-dodecanoyl-sn-glycerol 3-phosphate [compartment p] + ddca [compartment p] + PldA_mono_inact [compartment p]

10758. PldA[p]_DREC
   PldA_mono_inact [compartment p] -> PldA_mono [compartment p] + DM_PldA_mono[p]_ProtM_min_slack + DM_PldA_mono[p]_ProtM_max_slack

10759. PLIPA1A140pp_PldA[p]_C
   PldA_2tdecg3p[p]_cplx -> 2-tetradecanoyl-sn-glycerol 3-phosphate [compartment p] + Tetradecanoate (n-C14:0) [compartment p] + PldA_mono_inact [compartment p]

10760. PLIPA1A141pp_PldA[p]_C
   PldA_2tdec7eg3p[p]_cplx -> 2-tetradec-7-enoyl-sn-glycerol 3-phosphate [compartment p] + Tetradecenoate (n-C14:1) [compartment p] + PldA_mono_inact [compartment p]

10761. PLIPA1A160pp_PldA[p]_C
   PldA_2hdecg3p[p]_cplx -> 2-hexadecanoyl-sn-glycerol 3-phosphate [compartment p] + hdca [compartment p] + PldA_mono_inact [compartment p]

10762. PLIPA1A161pp_PldA[p]_C
   PldA_2hdec9eg3p[p]_cplx -> 2-hexadec-9-enoyl-sn-glycerol 3-phosphate [compartment p] + Hexadecenoate (n-C16:1) [compartment p] + PldA_mono_inact [compartment p]

10763. PLIPA1A180pp_PldA[p]_C
   PldA_2odecg3p[p]_cplx -> 2-octadecanoyl-sn-glycerol 3-phosphate [compartment p] + Octadecanoate (n-C18:0) [compartment p] + PldA_mono_inact [compartment p]

10764. PLIPA1A181pp_PldA[p]_C
   PldA_2odec11eg3p[p]_cplx -> 2-octadec-11-enoyl-sn-glycerol 3-phosphate [compartment p] + Octadecenoate (n-C18:1) [compartment p] + PldA_mono_inact [compartment p]

10765. PLIPA1E120pp_PldA[p]_C
   PldA_2agpe120[p]_cplx -> 2-Acyl-sn-glycero-3-phosphoethanolamine (n-C12:0) [compartment p] + ddca [compartment p] + H+ [compartment p] + PldA_mono_inact [compartment p]

10766. PLIPA1E140pp_PldA[p]_C
   PldA_2agpe140[p]_cplx -> 2-Acyl-sn-glycero-3-phosphoethanolamine (n-C14:0) [compartment p] + H+ [compartment p] + Tetradecanoate (n-C14:0) [compartment p] + PldA_mono_inact [compartment p]

10767. PLIPA1E141pp_PldA[p]_C
   PldA_2agpe141[p]_cplx -> 2-Acyl-sn-glycero-3-phosphoethanolamine (n-C14:1) [compartment p] + H+ [compartment p] + Tetradecenoate (n-C14:1) [compartment p] + PldA_mono_inact [compartment p]

10768. PLIPA1E160pp_PldA[p]_C
   PldA_2agpe160[p]_cplx -> 2-Acyl-sn-glycero-3-phosphoethanolamine (n-C16:0) [compartment p] + H+ [compartment p] + hdca [compartment p] + PldA_mono_inact [compartment p]

10769. PLIPA1E161pp_PldA[p]_C
   PldA_2agpe161[p]_cplx -> 2-Acyl-sn-glycero-3-phosphoethanolamine (n-C16:1) [compartment p] + H+ [compartment p] + Hexadecenoate (n-C16:1) [compartment p] + PldA_mono_inact [compartment p]

10770. PLIPA1E180pp_PldA[p]_C
   PldA_2agpe180[p]_cplx -> 2-Acyl-sn-glycero-3-phosphoethanolamine (n-C18:0) [compartment p] + H+ [compartment p] + Octadecanoate (n-C18:0) [compartment p] + PldA_mono_inact [compartment p]

10771. PLIPA1E181pp_PldA[p]_C
   PldA_2agpe181[p]_cplx -> 2-Acyl-sn-glycero-3-phosphoethanolamine (n-C18:1) [compartment p] + H+ [compartment p] + Octadecenoate (n-C18:1) [compartment p] + PldA_mono_inact [compartment p]

10772. PLIPA1G120pp_PldA[p]_C
   PldA_2agpg120[p]_cplx -> 2-Acyl-sn-glycero-3-phosphoglycerol (n-C12:0) [compartment p] + ddca [compartment p] + H+ [compartment p] + PldA_mono_inact [compartment p]

10773. PLIPA1G140pp_PldA[p]_C
   PldA_2agpg140[p]_cplx -> 2-Acyl-sn-glycero-3-phosphoglycerol (n-C14:0) [compartment p] + H+ [compartment p] + Tetradecanoate (n-C14:0) [compartment p] + PldA_mono_inact [compartment p]

10774. PLIPA1G141pp_PldA[p]_C
   PldA_2agpg141[p]_cplx -> 2-Acyl-sn-glycero-3-phosphoglycerol (n-C14:1) [compartment p] + H+ [compartment p] + Tetradecenoate (n-C14:1) [compartment p] + PldA_mono_inact [compartment p]

10775. PLIPA1G160pp_PldA[p]_C
   PldA_2agpg160[p]_cplx -> 2-Acyl-sn-glycero-3-phosphoglycerol (n-C16:0) [compartment p] + H+ [compartment p] + hdca [compartment p] + PldA_mono_inact [compartment p]

10776. PLIPA1G161pp_PldA[p]_C
   PldA_2agpg161[p]_cplx -> 2-Acyl-sn-glycero-3-phosphoglycerol (n-C16:1) [compartment p] + H+ [compartment p] + Hexadecenoate (n-C16:1) [compartment p] + PldA_mono_inact [compartment p]

10777. PLIPA1G180pp_PldA[p]_C
   PldA_2agpg180[p]_cplx -> 2-Acyl-sn-glycero-3-phosphoglycerol (n-C18:0) [compartment p] + H+ [compartment p] + Octadecanoate (n-C18:0) [compartment p] + PldA_mono_inact [compartment p]

10778. PLIPA1G181pp_PldA[p]_C
   PldA_2agpg181[p]_cplx -> 2-Acyl-sn-glycero-3-phosphoglycerol (n-C18:1) [compartment p] + H+ [compartment p] + Octadecenoate (n-C18:1) [compartment p] + PldA_mono_inact [compartment p]

10779. PLIPA2A120pp_PldA[p]_C
   PldA_1ddecg3p[p]_cplx -> 1-dodecanoyl-sn-glycerol 3-phosphate [compartment p] + ddca [compartment p] + H+ [compartment p] + PldA_mono_inact [compartment p]

10780. PLIPA2A140pp_PldA[p]_C
   PldA_1tdecg3p[p]_cplx -> 1-tetradecanoyl-sn-glycerol 3-phosphate [compartment p] + H+ [compartment p] + Tetradecanoate (n-C14:0) [compartment p] + PldA_mono_inact [compartment p]

10781. PLIPA2A141pp_PldA[p]_C
   PldA_1tdec7eg3p[p]_cplx -> 1-tetradec-7-enoyl-sn-glycerol 3-phosphate [compartment p] + H+ [compartment p] + Tetradecenoate (n-C14:1) [compartment p] + PldA_mono_inact [compartment p]

10782. PLIPA2A160pp_PldA[p]_C
   PldA_1hdecg3p[p]_cplx -> 1-hexadecanoyl-sn-glycerol 3-phosphate [compartment p] + H+ [compartment p] + hdca [compartment p] + PldA_mono_inact [compartment p]

10783. PLIPA2A161pp_PldA[p]_C
   PldA_1hdec9eg3p[p]_cplx -> 1-hexadec-9-enoyl-sn-glycerol 3-phosphate [compartment p] + H+ [compartment p] + Hexadecenoate (n-C16:1) [compartment p] + PldA_mono_inact [compartment p]

10784. PLIPA2A180pp_PldA[p]_C
   PldA_1odecg3p[p]_cplx -> 1-octadecanoyl-sn-glycerol 3-phosphate [compartment p] + H+ [compartment p] + Octadecanoate (n-C18:0) [compartment p] + PldA_mono_inact [compartment p]

10785. PLIPA2A181pp_PldA[p]_C
   PldA_1odec11eg3p[p]_cplx -> 1-octadec-11-enoyl-sn-glycerol 3-phosphate [compartment p] + H+ [compartment p] + Octadecenoate (n-C18:1) [compartment p] + PldA_mono_inact [compartment p]

10786. PLIPA2E120pp_PldA[p]_C
   PldA_1agpe120[p]_cplx -> 1-Acyl-sn-glycero-3-phosphoethanolamine (n-C12:0) [compartment p] + ddca [compartment p] + H+ [compartment p] + PldA_mono_inact [compartment p]

10787. PLIPA2E140pp_PldA[p]_C
   PldA_1agpe140[p]_cplx -> 1-Acyl-sn-glycero-3-phosphoethanolamine (n-C14:0) [compartment p] + H+ [compartment p] + Tetradecanoate (n-C14:0) [compartment p] + PldA_mono_inact [compartment p]

10788. PLIPA2E141pp_PldA[p]_C
   PldA_1agpe141[p]_cplx -> 1-Acyl-sn-glycero-3-phosphoethanolamine (n-C14:1) [compartment p] + H+ [compartment p] + Tetradecenoate (n-C14:1) [compartment p] + PldA_mono_inact [compartment p]

10789. PLIPA2E160pp_PldA[p]_C
   PldA_1agpe160[p]_cplx -> 1-Acyl-sn-glycero-3-phosphoethanolamine (n-C16:0) [compartment p] + H+ [compartment p] + hdca [compartment p] + PldA_mono_inact [compartment p]

10790. PLIPA2E161pp_PldA[p]_C
   PldA_1agpe161[p]_cplx -> 1-Acyl-sn-glycero-3-phosphoethanolamine (n-C16:1) [compartment p] + H+ [compartment p] + Hexadecenoate (n-C16:1) [compartment p] + PldA_mono_inact [compartment p]

10791. PLIPA2E180pp_PldA[p]_C
   PldA_1agpe180[p]_cplx -> 1-Acyl-sn-glycero-3-phosphoethanolamine (n-C18:0) [compartment p] + H+ [compartment p] + Octadecanoate (n-C18:0) [compartment p] + PldA_mono_inact [compartment p]

10792. PLIPA2E181pp_PldA[p]_C
   PldA_1agpe181[p]_cplx -> 1-Acyl-sn-glycero-3-phosphoethanolamine (n-C18:1) [compartment p] + H+ [compartment p] + Octadecenoate (n-C18:1) [compartment p] + PldA_mono_inact [compartment p]

10793. PLIPA2G120pp_PldA[p]_C
   PldA_1agpg120[p]_cplx -> 1-Acyl-sn-glycero-3-phosphoglycerol (n-C12:0) [compartment p] + ddca [compartment p] + H+ [compartment p] + PldA_mono_inact [compartment p]

10794. PLIPA2G140pp_PldA[p]_C
   PldA_1agpg140[p]_cplx -> 1-Acyl-sn-glycero-3-phosphoglycerol (n-C14:0) [compartment p] + H+ [compartment p] + Tetradecanoate (n-C14:0) [compartment p] + PldA_mono_inact [compartment p]

10795. PLIPA2G141pp_PldA[p]_C
   PldA_1agpg141[p]_cplx -> 1-Acyl-sn-glycero-3-phosphoglycerol (n-C14:1) [compartment p] + H+ [compartment p] + Tetradecenoate (n-C14:1) [compartment p] + PldA_mono_inact [compartment p]

10796. PLIPA2G160pp_PldA[p]_C
   PldA_1agpg160[p]_cplx -> 1-Acyl-sn-glycero-3-phosphoglycerol (n-C16:0) [compartment p] + H+ [compartment p] + hdca [compartment p] + PldA_mono_inact [compartment p]

10797. PLIPA2G161pp_PldA[p]_C
   PldA_1agpg161[p]_cplx -> 1-Acyl-sn-glycero-3-phosphoglycerol (n-C16:1) [compartment p] + H+ [compartment p] + Hexadecenoate (n-C16:1) [compartment p] + PldA_mono_inact [compartment p]

10798. PLIPA2G180pp_PldA[p]_C
   PldA_1agpg180[p]_cplx -> 1-Acyl-sn-glycero-3-phosphoglycerol (n-C18:0) [compartment p] + H+ [compartment p] + Octadecanoate (n-C18:0) [compartment p] + PldA_mono_inact [compartment p]

10799. PLIPA2G181pp_PldA[p]_C
   PldA_1agpg181[p]_cplx -> 1-Acyl-sn-glycero-3-phosphoglycerol (n-C18:1) [compartment p] + H+ [compartment p] + Octadecenoate (n-C18:1) [compartment p] + PldA_mono_inact [compartment p]

10800. PNTOt4pp_PanF[p]_C
   PanF_pnto-R_cplx -> Sodium + pnto-R + PanF_mono_inact [compartment p]

10801. PanF[p]_DREC
   PanF_mono_inact [compartment p] -> PanF_mono [compartment p] + DM_PanF_mono[p]_ProtM_min_slack + DM_PanF_mono[p]_ProtM_max_slack

10802. PNTOtex_PhoE[e]_C
   PhoE_pnto-R[p]_cplx -> pnto-R [compartment p] + PhoE_mono_inact [extracellular space]

10803. PNTOtex_PhoE[e]_E
   pnto-R [compartment p] + PhoE_mono [extracellular space] -> PhoE_pnto-R[p]_cplx_R

10804. PNTOtex_OmpF[e]_E
   pnto-R [compartment p] + OmpF_mono [extracellular space] -> OmpF_pnto-R[p]_cplx_R

10805. PNTOtex_OmpN[e]_E
   pnto-R [compartment p] + OmpN_mono [extracellular space] -> OmpN_pnto-R[p]_cplx_R

10806. PNTOtex_OmpC[e]_E
   pnto-R [compartment p] + OmpC_mono [extracellular space] -> OmpC_pnto-R[p]_cplx_R

10807. PNTOtex_PhoE[e]_G
   PhoE_pnto-R[e]_cplx_R -> pnto-R [extracellular space] + PhoE_mono_inact [extracellular space]

10808. PNTOtex_PhoE[e]_A
   pnto-R [extracellular space] + PhoE_mono [extracellular space] -> PhoE_pnto-R[e]_cplx

10809. PNTOtex_OmpF[e]_A
   pnto-R [extracellular space] + OmpF_mono [extracellular space] -> OmpF_pnto-R[e]_cplx

10810. PNTOtex_OmpN[e]_A
   pnto-R [extracellular space] + OmpN_mono [extracellular space] -> OmpN_pnto-R[e]_cplx

10811. PNTOtex_OmpC[e]_A
   pnto-R [extracellular space] + OmpC_mono [extracellular space] -> OmpC_pnto-R[e]_cplx

10812. PNTOtex_OmpF[e]_C
   OmpF_pnto-R[p]_cplx -> pnto-R [compartment p] + OmpF_mono_inact [extracellular space]

10813. PNTOtex_OmpF[e]_G
   OmpF_pnto-R[e]_cplx_R -> pnto-R [extracellular space] + OmpF_mono_inact [extracellular space]

10814. PNTOtex_OmpN[e]_C
   OmpN_pnto-R[p]_cplx -> pnto-R [compartment p] + OmpN_mono_inact [extracellular space]

10815. PNTOtex_OmpN[e]_G
   OmpN_pnto-R[e]_cplx_R -> pnto-R [extracellular space] + OmpN_mono_inact [extracellular space]

10816. PNTOtex_OmpC[e]_C
   OmpC_pnto-R[p]_cplx -> pnto-R [compartment p] + OmpC_mono_inact [extracellular space]

10817. PNTOtex_OmpC[e]_G
   OmpC_pnto-R[e]_cplx_R -> pnto-R [extracellular space] + OmpC_mono_inact [extracellular space]

10818. PPALtex_PhoE[e]_C
   PhoE_ppal[p]_cplx -> ppal [compartment p] + PhoE_mono_inact [extracellular space]

10819. PPALtex_PhoE[e]_E
   ppal [compartment p] + PhoE_mono [extracellular space] -> PhoE_ppal[p]_cplx_R

10820. PPALtex_OmpF[e]_E
   ppal [compartment p] + OmpF_mono [extracellular space] -> OmpF_ppal[p]_cplx_R

10821. PPALtex_OmpN[e]_E
   ppal [compartment p] + OmpN_mono [extracellular space] -> OmpN_ppal[p]_cplx_R

10822. PPALtex_OmpC[e]_E
   ppal [compartment p] + OmpC_mono [extracellular space] -> OmpC_ppal[p]_cplx_R

10823. PPALtex_PhoE[e]_G
   PhoE_ppal[e]_cplx_R -> ppal [extracellular space] + PhoE_mono_inact [extracellular space]

10824. PPALtex_PhoE[e]_A
   ppal [extracellular space] + PhoE_mono [extracellular space] -> PhoE_ppal[e]_cplx

10825. PPALtex_OmpF[e]_A
   ppal [extracellular space] + OmpF_mono [extracellular space] -> OmpF_ppal[e]_cplx

10826. PPALtex_OmpN[e]_A
   ppal [extracellular space] + OmpN_mono [extracellular space] -> OmpN_ppal[e]_cplx

10827. PPALtex_OmpC[e]_A
   ppal [extracellular space] + OmpC_mono [extracellular space] -> OmpC_ppal[e]_cplx

10828. PPALtex_OmpF[e]_C
   OmpF_ppal[p]_cplx -> ppal [compartment p] + OmpF_mono_inact [extracellular space]

10829. PPALtex_OmpF[e]_G
   OmpF_ppal[e]_cplx_R -> ppal [extracellular space] + OmpF_mono_inact [extracellular space]

10830. PPALtex_OmpN[e]_C
   OmpN_ppal[p]_cplx -> ppal [compartment p] + OmpN_mono_inact [extracellular space]

10831. PPALtex_OmpN[e]_G
   OmpN_ppal[e]_cplx_R -> ppal [extracellular space] + OmpN_mono_inact [extracellular space]

10832. PPALtex_OmpC[e]_C
   OmpC_ppal[p]_cplx -> ppal [compartment p] + OmpC_mono_inact [extracellular space]

10833. PPALtex_OmpC[e]_G
   OmpC_ppal[e]_cplx_R -> ppal [extracellular space] + OmpC_mono_inact [extracellular space]

10834. PPAt4pp_PutP[p]_C
   PutP_ppa_cplx -> Sodium + ppa + PutP_mono_inact [compartment p]

10835. PutP[p]_DREC
   PutP_mono_inact [compartment p] -> PutP_mono [compartment p] + DM_PutP_mono[p]_ProtM_min_slack + DM_PutP_mono[p]_ProtM_max_slack

10836. PPAtex_OmpN[e]_C
   OmpN_ppa[p]_cplx -> ppa [compartment p] + OmpN_mono_inact [extracellular space]

10837. PPAtex_OmpN[e]_E
   ppa [compartment p] + OmpN_mono [extracellular space] -> OmpN_ppa[p]_cplx_R

10838. PPAtex_OmpF[e]_E
   ppa [compartment p] + OmpF_mono [extracellular space] -> OmpF_ppa[p]_cplx_R

10839. PPAtex_OmpC[e]_E
   ppa [compartment p] + OmpC_mono [extracellular space] -> OmpC_ppa[p]_cplx_R

10840. PPAtex_PhoE[e]_E
   ppa [compartment p] + PhoE_mono [extracellular space] -> PhoE_ppa[p]_cplx_R

10841. PPAtex_OmpN[e]_G
   OmpN_ppa[e]_cplx_R -> ppa [extracellular space] + OmpN_mono_inact [extracellular space]

10842. PPAtex_OmpF[e]_A
   ppa [extracellular space] + OmpF_mono [extracellular space] -> OmpF_ppa[e]_cplx

10843. PPAtex_OmpC[e]_A
   ppa [extracellular space] + OmpC_mono [extracellular space] -> OmpC_ppa[e]_cplx

10844. PPAtex_PhoE[e]_A
   ppa [extracellular space] + PhoE_mono [extracellular space] -> PhoE_ppa[e]_cplx

10845. PPAtex_OmpF[e]_C
   OmpF_ppa[p]_cplx -> ppa [compartment p] + OmpF_mono_inact [extracellular space]

10846. PPAtex_OmpF[e]_G
   OmpF_ppa[e]_cplx_R -> ppa [extracellular space] + OmpF_mono_inact [extracellular space]

10847. PPAtex_OmpC[e]_C
   OmpC_ppa[p]_cplx -> ppa [compartment p] + OmpC_mono_inact [extracellular space]

10848. PPAtex_OmpC[e]_G
   OmpC_ppa[e]_cplx_R -> ppa [extracellular space] + OmpC_mono_inact [extracellular space]

10849. PPAtex_PhoE[e]_C
   PhoE_ppa[p]_cplx -> ppa [compartment p] + PhoE_mono_inact [extracellular space]

10850. PPAtex_PhoE[e]_G
   PhoE_ppa[e]_cplx_R -> ppa [extracellular space] + PhoE_mono_inact [extracellular space]

10851. PPPNt2rpp_HcaT[p]_C
   HcaT_pppn_cplx -> H+ + pppn + HcaT_mono_inact [compartment p]

10852. HcaT[p]_DREC
   HcaT_mono_inact [compartment p] -> HcaT_mono [compartment p] + DM_HcaT_mono[p]_ProtM_min_slack + DM_HcaT_mono[p]_ProtM_max_slack

10853. PPPNt2rpp_HcaT[p]_G
   HcaT_pppn[p]_cplx_R -> H+ [compartment p] + pppn [compartment p] + HcaT_mono_inact [compartment p]

10854. PPPNtex_PhoE[e]_E
   pppn [compartment p] + PhoE_mono [extracellular space] -> PhoE_pppn[p]_cplx_R

10855. PPPNtex_OmpF[e]_E
   pppn [compartment p] + OmpF_mono [extracellular space] -> OmpF_pppn[p]_cplx_R

10856. PPPNtex_OmpN[e]_E
   pppn [compartment p] + OmpN_mono [extracellular space] -> OmpN_pppn[p]_cplx_R

10857. PPPNtex_OmpC[e]_E
   pppn [compartment p] + OmpC_mono [extracellular space] -> OmpC_pppn[p]_cplx_R

10858. PPPNtex_PhoE[e]_C
   PhoE_pppn[p]_cplx -> pppn [compartment p] + PhoE_mono_inact [extracellular space]

10859. PPPNtex_PhoE[e]_G
   PhoE_pppn[e]_cplx_R -> pppn [extracellular space] + PhoE_mono_inact [extracellular space]

10860. PPPNtex_PhoE[e]_A
   pppn [extracellular space] + PhoE_mono [extracellular space] -> PhoE_pppn[e]_cplx

10861. PPPNtex_OmpF[e]_A
   pppn [extracellular space] + OmpF_mono [extracellular space] -> OmpF_pppn[e]_cplx

10862. PPPNtex_OmpN[e]_A
   pppn [extracellular space] + OmpN_mono [extracellular space] -> OmpN_pppn[e]_cplx

10863. PPPNtex_OmpC[e]_A
   pppn [extracellular space] + OmpC_mono [extracellular space] -> OmpC_pppn[e]_cplx

10864. PPPNtex_OmpF[e]_C
   OmpF_pppn[p]_cplx -> pppn [compartment p] + OmpF_mono_inact [extracellular space]

10865. PPPNtex_OmpF[e]_G
   OmpF_pppn[e]_cplx_R -> pppn [extracellular space] + OmpF_mono_inact [extracellular space]

10866. PPPNtex_OmpN[e]_C
   OmpN_pppn[p]_cplx -> pppn [compartment p] + OmpN_mono_inact [extracellular space]

10867. PPPNtex_OmpN[e]_G
   OmpN_pppn[e]_cplx_R -> pppn [extracellular space] + OmpN_mono_inact [extracellular space]

10868. PPPNtex_OmpC[e]_C
   OmpC_pppn[p]_cplx -> pppn [compartment p] + OmpC_mono_inact [extracellular space]

10869. PPPNtex_OmpC[e]_G
   OmpC_pppn[e]_cplx_R -> pppn [extracellular space] + OmpC_mono_inact [extracellular space]

10870. PPTHpp_PhoA[p]_C
   PhoA_h2[p]_cplx -> h2 [compartment p] + Phosphate [compartment p] + PhoA_mono_inact [compartment p]

10871. PhoA[p]_DREC
   PhoA_mono_inact [compartment p] -> PhoA_mono [compartment p] + DM_PhoA_mono[p]_ProtM_min_slack + DM_PhoA_mono[p]_ProtM_max_slack

10872. PPTtex_PhoE[e]_C
   PhoE_ppt[p]_cplx -> ppt [compartment p] + PhoE_mono_inact [extracellular space]

10873. PPTtex_PhoE[e]_E
   ppt [compartment p] + PhoE_mono [extracellular space] -> PhoE_ppt[p]_cplx_R

10874. PPTtex_OmpF[e]_E
   ppt [compartment p] + OmpF_mono [extracellular space] -> OmpF_ppt[p]_cplx_R

10875. PPTtex_OmpN[e]_E
   ppt [compartment p] + OmpN_mono [extracellular space] -> OmpN_ppt[p]_cplx_R

10876. PPTtex_OmpC[e]_E
   ppt [compartment p] + OmpC_mono [extracellular space] -> OmpC_ppt[p]_cplx_R

10877. PPTtex_PhoE[e]_G
   PhoE_ppt[e]_cplx_R -> ppt [extracellular space] + PhoE_mono_inact [extracellular space]

10878. PPTtex_PhoE[e]_A
   ppt [extracellular space] + PhoE_mono [extracellular space] -> PhoE_ppt[e]_cplx

10879. PPTtex_OmpF[e]_A
   ppt [extracellular space] + OmpF_mono [extracellular space] -> OmpF_ppt[e]_cplx

10880. PPTtex_OmpN[e]_A
   ppt [extracellular space] + OmpN_mono [extracellular space] -> OmpN_ppt[e]_cplx

10881. PPTtex_OmpC[e]_A
   ppt [extracellular space] + OmpC_mono [extracellular space] -> OmpC_ppt[e]_cplx

10882. PPTtex_OmpF[e]_C
   OmpF_ppt[p]_cplx -> ppt [compartment p] + OmpF_mono_inact [extracellular space]

10883. PPTtex_OmpF[e]_G
   OmpF_ppt[e]_cplx_R -> ppt [extracellular space] + OmpF_mono_inact [extracellular space]

10884. PPTtex_OmpN[e]_C
   OmpN_ppt[p]_cplx -> ppt [compartment p] + OmpN_mono_inact [extracellular space]

10885. PPTtex_OmpN[e]_G
   OmpN_ppt[e]_cplx_R -> ppt [extracellular space] + OmpN_mono_inact [extracellular space]

10886. PPTtex_OmpC[e]_C
   OmpC_ppt[p]_cplx -> ppt [compartment p] + OmpC_mono_inact [extracellular space]

10887. PPTtex_OmpC[e]_G
   OmpC_ppt[e]_cplx_R -> ppt [extracellular space] + OmpC_mono_inact [extracellular space]

10888. PROGLYabcpp_DppA_DppB_DppC_DppD_DppF[p]_C
   DppA_DppB_DppC_DppD_DppF_progly_cplx -> ADP C10H12N5O10P2 + H+ + Phosphate + progly + DppA_DppB_DppC_DppD_DppF_cplx_inact [compartment p]

10889. PROGLYtex_PhoE[e]_C
   PhoE_progly[p]_cplx -> progly [compartment p] + PhoE_mono_inact [extracellular space]

10890. PROGLYtex_PhoE[e]_E
   progly [compartment p] + PhoE_mono [extracellular space] -> PhoE_progly[p]_cplx_R

10891. PROGLYtex_OmpF[e]_E
   progly [compartment p] + OmpF_mono [extracellular space] -> OmpF_progly[p]_cplx_R

10892. PROGLYtex_OmpN[e]_E
   progly [compartment p] + OmpN_mono [extracellular space] -> OmpN_progly[p]_cplx_R

10893. PROGLYtex_OmpC[e]_E
   progly [compartment p] + OmpC_mono [extracellular space] -> OmpC_progly[p]_cplx_R

10894. PROGLYtex_PhoE[e]_G
   PhoE_progly[e]_cplx_R -> progly [extracellular space] + PhoE_mono_inact [extracellular space]

10895. PROGLYtex_PhoE[e]_A
   progly [extracellular space] + PhoE_mono [extracellular space] -> PhoE_progly[e]_cplx

10896. PROGLYtex_OmpF[e]_A
   progly [extracellular space] + OmpF_mono [extracellular space] -> OmpF_progly[e]_cplx

10897. PROGLYtex_OmpN[e]_A
   progly [extracellular space] + OmpN_mono [extracellular space] -> OmpN_progly[e]_cplx

10898. PROGLYtex_OmpC[e]_A
   progly [extracellular space] + OmpC_mono [extracellular space] -> OmpC_progly[e]_cplx

10899. PROGLYtex_OmpF[e]_C
   OmpF_progly[p]_cplx -> progly [compartment p] + OmpF_mono_inact [extracellular space]

10900. PROGLYtex_OmpF[e]_G
   OmpF_progly[e]_cplx_R -> progly [extracellular space] + OmpF_mono_inact [extracellular space]

10901. PROGLYtex_OmpN[e]_C
   OmpN_progly[p]_cplx -> progly [compartment p] + OmpN_mono_inact [extracellular space]

10902. PROGLYtex_OmpN[e]_G
   OmpN_progly[e]_cplx_R -> progly [extracellular space] + OmpN_mono_inact [extracellular space]

10903. PROGLYtex_OmpC[e]_C
   OmpC_progly[p]_cplx -> progly [compartment p] + OmpC_mono_inact [extracellular space]

10904. PROGLYtex_OmpC[e]_G
   OmpC_progly[e]_cplx_R -> progly [extracellular space] + OmpC_mono_inact [extracellular space]

10905. PROabcpp_ProV_ProW_ProX[p]_C
   ProV_ProW_ProX_pro-L_cplx -> ADP C10H12N5O10P2 + H+ + Phosphate + pro-L + ProV_ProW_ProX_cplx_inact [compartment p]

10906. PROt2rpp_ProP[p]_C
   ProP_pro-L_cplx -> H+ + pro-L + ProP_mono_inact [compartment p]

10907. PROt2rpp_ProP[p]_G
   ProP_pro-L[p]_cplx_R -> H+ [compartment p] + pro-L [compartment p] + ProP_mono_inact [compartment p]

10908. PROtex_PhoE[e]_E
   pro-L [compartment p] + PhoE_mono [extracellular space] -> PhoE_pro-L[p]_cplx_R

10909. PROtex_OmpF[e]_E
   pro-L [compartment p] + OmpF_mono [extracellular space] -> OmpF_pro-L[p]_cplx_R

10910. PROtex_OmpN[e]_E
   pro-L [compartment p] + OmpN_mono [extracellular space] -> OmpN_pro-L[p]_cplx_R

10911. PROtex_OmpC[e]_E
   pro-L [compartment p] + OmpC_mono [extracellular space] -> OmpC_pro-L[p]_cplx_R

10912. PROt4pp_PutP[p]_C
   PutP_na1_cplx -> pro-L + Sodium + PutP_mono_inact [compartment p]

10913. PROtex_PhoE[e]_C
   PhoE_pro-L[p]_cplx -> pro-L [compartment p] + PhoE_mono_inact [extracellular space]

10914. PROtex_PhoE[e]_G
   PhoE_pro-L[e]_cplx_R -> pro-L [extracellular space] + PhoE_mono_inact [extracellular space]

10915. PROt5r
   pro-L [extracellular space] -> pro-L Closed in the default model.

10916. PROtex_PhoE[e]_A
   pro-L [extracellular space] + PhoE_mono [extracellular space] -> PhoE_pro-L[e]_cplx

10917. PROtex_OmpF[e]_A
   pro-L [extracellular space] + OmpF_mono [extracellular space] -> OmpF_pro-L[e]_cplx

10918. PROtex_OmpN[e]_A
   pro-L [extracellular space] + OmpN_mono [extracellular space] -> OmpN_pro-L[e]_cplx

10919. PROtex_OmpC[e]_A
   pro-L [extracellular space] + OmpC_mono [extracellular space] -> OmpC_pro-L[e]_cplx

10920. PROtex_OmpF[e]_C
   OmpF_pro-L[p]_cplx -> pro-L [compartment p] + OmpF_mono_inact [extracellular space]

10921. PROtex_OmpF[e]_G
   OmpF_pro-L[e]_cplx_R -> pro-L [extracellular space] + OmpF_mono_inact [extracellular space]

10922. PROtex_OmpN[e]_C
   OmpN_pro-L[p]_cplx -> pro-L [compartment p] + OmpN_mono_inact [extracellular space]

10923. PROtex_OmpN[e]_G
   OmpN_pro-L[e]_cplx_R -> pro-L [extracellular space] + OmpN_mono_inact [extracellular space]

10924. PROtex_OmpC[e]_C
   OmpC_pro-L[p]_cplx -> pro-L [compartment p] + OmpC_mono_inact [extracellular space]

10925. PROtex_OmpC[e]_G
   OmpC_pro-L[e]_cplx_R -> pro-L [extracellular space] + OmpC_mono_inact [extracellular space]

10926. PSCLYSt2pp_FrlA[p]_C
   FrlA_psclys_cplx -> H+ + psclys + FrlA_mono_inact [compartment p]

10927. PSCLYStex_OmpC[e]_C
   OmpC_psclys[p]_cplx -> psclys [compartment p] + OmpC_mono_inact [extracellular space]

10928. PSCLYStex_OmpC[e]_E
   psclys [compartment p] + OmpC_mono [extracellular space] -> OmpC_psclys[p]_cplx_R

10929. PSCLYStex_OmpN[e]_E
   psclys [compartment p] + OmpN_mono [extracellular space] -> OmpN_psclys[p]_cplx_R

10930. PSCLYStex_PhoE[e]_E
   psclys [compartment p] + PhoE_mono [extracellular space] -> PhoE_psclys[p]_cplx_R

10931. PSCLYStex_OmpF[e]_E
   psclys [compartment p] + OmpF_mono [extracellular space] -> OmpF_psclys[p]_cplx_R

10932. PSCLYStex_OmpC[e]_G
   OmpC_psclys[e]_cplx_R -> psclys [extracellular space] + OmpC_mono_inact [extracellular space]

10933. PSCLYStex_OmpN[e]_A
   psclys [extracellular space] + OmpN_mono [extracellular space] -> OmpN_psclys[e]_cplx

10934. PSCLYStex_PhoE[e]_A
   psclys [extracellular space] + PhoE_mono [extracellular space] -> PhoE_psclys[e]_cplx

10935. PSCLYStex_OmpF[e]_A
   psclys [extracellular space] + OmpF_mono [extracellular space] -> OmpF_psclys[e]_cplx

10936. PSCLYStex_OmpN[e]_C
   OmpN_psclys[p]_cplx -> psclys [compartment p] + OmpN_mono_inact [extracellular space]

10937. PSCLYStex_OmpN[e]_G
   OmpN_psclys[e]_cplx_R -> psclys [extracellular space] + OmpN_mono_inact [extracellular space]

10938. PSCLYStex_PhoE[e]_C
   PhoE_psclys[p]_cplx -> psclys [compartment p] + PhoE_mono_inact [extracellular space]

10939. PSCLYStex_PhoE[e]_G
   PhoE_psclys[e]_cplx_R -> psclys [extracellular space] + PhoE_mono_inact [extracellular space]

10940. PSCLYStex_OmpF[e]_C
   OmpF_psclys[p]_cplx -> psclys [compartment p] + OmpF_mono_inact [extracellular space]

10941. PSCLYStex_OmpF[e]_G
   OmpF_psclys[e]_cplx_R -> psclys [extracellular space] + OmpF_mono_inact [extracellular space]

10942. PSERtex_PhoE[e]_C
   PhoE_pser-L[p]_cplx -> pser-L [compartment p] + PhoE_mono_inact [extracellular space]

10943. PSERtex_PhoE[e]_E
   pser-L [compartment p] + PhoE_mono [extracellular space] -> PhoE_pser-L[p]_cplx_R

10944. PSERtex_OmpF[e]_E
   pser-L [compartment p] + OmpF_mono [extracellular space] -> OmpF_pser-L[p]_cplx_R

10945. PSERtex_OmpN[e]_E
   pser-L [compartment p] + OmpN_mono [extracellular space] -> OmpN_pser-L[p]_cplx_R

10946. PSERtex_OmpC[e]_E
   pser-L [compartment p] + OmpC_mono [extracellular space] -> OmpC_pser-L[p]_cplx_R

10947. PSERtex_PhoE[e]_G
   PhoE_pser-L[e]_cplx_R -> pser-L [extracellular space] + PhoE_mono_inact [extracellular space]

10948. PSERtex_PhoE[e]_A
   pser-L [extracellular space] + PhoE_mono [extracellular space] -> PhoE_pser-L[e]_cplx

10949. PSERtex_OmpF[e]_A
   pser-L [extracellular space] + OmpF_mono [extracellular space] -> OmpF_pser-L[e]_cplx

10950. PSERtex_OmpN[e]_A
   pser-L [extracellular space] + OmpN_mono [extracellular space] -> OmpN_pser-L[e]_cplx

10951. PSERtex_OmpC[e]_A
   pser-L [extracellular space] + OmpC_mono [extracellular space] -> OmpC_pser-L[e]_cplx

10952. PSERtex_OmpF[e]_C
   OmpF_pser-L[p]_cplx -> pser-L [compartment p] + OmpF_mono_inact [extracellular space]

10953. PSERtex_OmpF[e]_G
   OmpF_pser-L[e]_cplx_R -> pser-L [extracellular space] + OmpF_mono_inact [extracellular space]

10954. PSERtex_OmpN[e]_C
   OmpN_pser-L[p]_cplx -> pser-L [compartment p] + OmpN_mono_inact [extracellular space]

10955. PSERtex_OmpN[e]_G
   OmpN_pser-L[e]_cplx_R -> pser-L [extracellular space] + OmpN_mono_inact [extracellular space]

10956. PSERtex_OmpC[e]_C
   OmpC_pser-L[p]_cplx -> pser-L [compartment p] + OmpC_mono_inact [extracellular space]

10957. PSERtex_OmpC[e]_G
   OmpC_pser-L[e]_cplx_R -> pser-L [extracellular space] + OmpC_mono_inact [extracellular space]

10958. PSP_Lpp_AphA[p]_C
   AphA_ser-L[p]_cplx -> Phosphate [compartment p] + ser-L [compartment p] + AphA_mono_inact [compartment p]

10959. PTHRpp_AphA[p]_C
   AphA_thr-L[p]_cplx -> Phosphate [compartment p] + thr-L [compartment p] + AphA_mono_inact [compartment p]

10960. THRtex_PhoE[e]_E
   thr-L [compartment p] + PhoE_mono [extracellular space] -> PhoE_thr-L[p]_cplx_R

10961. THRtex_OmpF[e]_E
   thr-L [compartment p] + OmpF_mono [extracellular space] -> OmpF_thr-L[p]_cplx_R

10962. THRtex_OmpN[e]_E
   thr-L [compartment p] + OmpN_mono [extracellular space] -> OmpN_thr-L[p]_cplx_R

10963. THRtex_OmpC[e]_E
   thr-L [compartment p] + OmpC_mono [extracellular space] -> OmpC_thr-L[p]_cplx_R

10964. PTRCORNt7pp_PotE[p]_C
   PotE_orn[p]_cplx -> orn [compartment p] + ptrc + PotE_mono_inact [compartment p]

10965. PotE[p]_DREC
   PotE_mono_inact [compartment p] -> PotE_mono [compartment p] + DM_PotE_mono[p]_ProtM_min_slack + DM_PotE_mono[p]_ProtM_max_slack

10966. PTRCORNt7pp_PotE[p]_G
   PotE_ptrc[p]_cplx_R -> orn + ptrc [compartment p] + PotE_mono_inact [compartment p]

10967. PTRCabcpp_YdcS_YdcT_YdcU_YdcV[p]_A
   ATP C10H12N5O13P3 + H2O + ptrc [compartment p] + YdcS_YdcT_YdcU_YdcV_cplx [compartment p] -> YdcS_YdcT_YdcU_YdcV_ptrc[p]_cplx

10968. PTRCabcpp_PotF_PotG_PotH_PotI[p]_A
   ATP C10H12N5O13P3 + H2O + ptrc [compartment p] + PotF_PotG_PotH_PotI_cplx [compartment p] -> PotF_PotG_PotH_PotI_ptrc[p]_cplx

10969. PTRCabcpp_PotA_PotB_PotC_PotD[p]_A
   ATP C10H12N5O13P3 + H2O + ptrc [compartment p] + PotA_PotB_PotC_PotD_cplx [compartment p] -> PotA_PotB_PotC_PotD_ptrc[p]_cplx

10970. PTRCtex_PhoE[e]_E
   ptrc [compartment p] + PhoE_mono [extracellular space] -> PhoE_ptrc[p]_cplx_R

10971. PTRCtex_OmpF[e]_E
   ptrc [compartment p] + OmpF_mono [extracellular space] -> OmpF_ptrc[p]_cplx_R

10972. PTRCtex_OmpN[e]_E
   ptrc [compartment p] + OmpN_mono [extracellular space] -> OmpN_ptrc[p]_cplx_R

10973. PTRCtex_OmpC[e]_E
   ptrc [compartment p] + OmpC_mono [extracellular space] -> OmpC_ptrc[p]_cplx_R

10974. PTRCabcpp_YdcS_YdcT_YdcU_YdcV[p]_C
   YdcS_YdcT_YdcU_YdcV_ptrc_cplx -> ADP C10H12N5O10P2 + H+ + Phosphate + ptrc + YdcS_YdcT_YdcU_YdcV_cplx_inact [compartment p]

10975. YdcS_YdcT_YdcU_YdcV[p]_DREC
   YdcS_YdcT_YdcU_YdcV_cplx_inact [compartment p] -> YdcS_YdcT_YdcU_YdcV_cplx [compartment p] + DM_YdcS_YdcT_YdcU_YdcV_cplx[p]_ProtM_min_slack + DM_YdcS_YdcT_YdcU_YdcV_cplx[p]_ProtM_max_slack

10976. DM_YdcS_YdcT_YdcU_YdcV_cplx[p]
   YdcS_YdcT_YdcU_YdcV_cplx [compartment p] + DM_YdcS_YdcT_YdcU_YdcV_cplx[p]_ProtM_min_slack + 100000 DM_YdcS_YdcT_YdcU_YdcV_cplx[p]_ProtM_max_slack ->

10977. SPMDabcpp_YdcS_YdcT_YdcU_YdcV[p]_A
   ATP C10H12N5O13P3 + H2O + spmd [compartment p] + YdcS_YdcT_YdcU_YdcV_cplx [compartment p] -> YdcS_YdcT_YdcU_YdcV_spmd[p]_cplx